242750.0 (lanl/friendlyNets): Phenylalanine, tyrosine and tryptophan biosynthesis
Organism: Hallella bergensis
12 reactions and 10 genes.
The model file names no subsystems; reactions are grouped by the subsystem or pathway that their identifiers have in BiGG, VMH, KEGG or MetaCyc, so a group may be only a fragment of its pathway.

- Shikimate + ATP => 3-phosphoshikimate + ADP + H+ in the cytosol. ATP:shikimate 3-phosphotransferase (EC 2.7.1.71), encoded by EFA45159.1.
- Phosphoenolpyruvate + 3-phosphoshikimate <=> Phosphate + 5-O--1-Carboxyvinyl-3-phosphoshikimate in the cytosol. Phosphoenolpyruvate:3-phosphoshikimate 5-O-(1-carboxyvinyl)-transferase (EC 2.5.1.19), encoded by EFA44799.1.
- 5-O--1-Carboxyvinyl-3-phosphoshikimate => Phosphate + Chorismate in the cytosol. 5-O-(1-Carboxyvinyl)-3-phosphoshikimate phosphate-lyase (chorismate-forming) (EC 4.2.3.5), encoded by EFA43778.1.
- Chorismate => Prephenate in the cytosol. Chorismate pyruvatemutase (EC 5.4.99.5), encoded by EFA43290.1 or EFA43288.1.
- Prephenate + NAD => p-hydroxyphenylpyruvate + NADH + CO2 in the cytosol. Prephenate:NAD+ oxidoreductase(decarboxylating) (EC 1.3.1.12), encoded by EFA44799.1 or EFA43287.1.
- NADP + Prephenate => NADPH + CO2 + p-hydroxyphenylpyruvate in the cytosol. Prephenate:NADP+ oxidoreductase(decarboxylating) (EC 1.3.1.13), encoded by EFA43287.1.
- H+ + Prephenate => Phenylpyruvate + H2O + CO2 in the cytosol. prephenate hydro-lyase (decarboxylating; phenylpyruvate-forming) (EC 4.2.1.51, 4.2.1.91), encoded by EFA43290.1 or EFA43288.1.
- NADP + Shikimate <=> 3-Dehydroshikimate + NADPH + H+ in the cytosol. Shikimate:NADP+ 3-oxidoreductase (EC 1.1.1.25, 1.1.1.282), encoded by EFA43480.1.
- N-5-phosphoribosyl-anthranilate <=> 1-(2-carboxyphenylamino)-1-deoxyribulose 5-phosphate in the cytosol. N-(5-Phospho-beta-D-ribosyl)anthranilate ketol-isomerase (EC 5.3.1.24), encoded by EFA43404.1.
- H2O + Phosphoenolpyruvate + D-Erythrose4-phosphate => Phosphate + DAHP in the cytosol. Phosphoenolpyruvate:D-erythrose-4-phosphate C-(1-carboxyvinyl)transferase (phosphate hydrolysing, 2-carboxy-2-oxoethyl-forming) (EC 2.5.1.54, 4.1.2.15), encoded by EFA43288.1.
- DAHP => 5-Dehydroquinate + Phosphate in the cytosol. 2-Dehydro-3-deoxy-D-arabino-heptonate 7-phosphate phosphate-lyase (cyclyzing) (EC 4.2.3.4), encoded by EFA43919.1.
- 5-Dehydroquinate => H2O + 3-Dehydroshikimate in the cytosol. 3-Dehydroquinate hydro-lyase (EC 4.2.1.10), encoded by EFA45175.1.